# 1-Acyl-sn-glycero-3-phosphoethanolamine (N-C16:0) metabolism (SMP0680235)

Organism: Buchnera aphidicola
Category: Metabolite Pathway / Metabolic
Propagated by homology from SMP0653487

## Description
The metabolism of 1-Acyl-sn-glycero-3-phosphoethanolamine compounds represents a tightly coordinated sequence of biosynthetic and degradative processes that connect lipid metabolism with central carbon pathways such as glycolysis. The pathway typically begins with the formation of glycerol 3-phosphate, generated through the NADPH-dependent reduction of dihydroxyacetone phosphate (DHAP) by glycerol-3-phosphate dehydrogenase, linking the lipid pathway to glycolytic intermediates. This glycerol 3-phosphate then serves as a foundational scaffold for phospholipid biosynthesis. In the first acylation step, glycerol-3-phosphate acyltransferase transfers an acyl group from a corresponding acyl-CoA (such as lauroyl-, myristoyl-, or palmitoyl-CoA) to the sn-1 position, producing a lysophosphatidic acid (LysoPA) species. A second acyl chain, typically unsaturated, is added at the sn-2 position by 1-acylglycerol-3-phosphate O-acyltransferase, forming a fully acylated phosphatidic acid (PA). This PA is then activated by CDP-diglyceride synthetase using cytidine triphosphate (CTP) to yield CDP-diacylglycerol (CDP-DG), a key intermediate in the biosynthesis of phospholipids. Through the action of phosphatidylserine synthase, L-serine is incorporated to form phosphatidylserine (PS), which is subsequently decarboxylated by phosphatidylserine decarboxylase to produce phosphatidylethanolamine (PE). This PE can then undergo N-acylation of its ethanolamine headgroup, catalyzed by phospholipase A1, which transfers an additional acyl group (often saturated) from an acyl-CoA to form 1-Acyl-sn-glycero-3-phosphoethanolamine (N-acyl-PE). At this point, the N-acyl-PE molecule may function as a membrane-associated signaling or structural lipid. However, it can also be routed back into central metabolism. Glycerophosphoryl diester phosphodiesterase hydrolyzes the compound to yield 1-acyl-sn-glycerol 3-phosphate, ethanolamine, and a proton. The liberated ethanolamine is further catabolized by ethanolamine ammonia-lyase, which converts it into acetaldehyde and ammonia. Acetaldehyde is then oxidized by acetaldehyde dehydrogenase in the presence of NAD⁺ and Coenzyme A to form acetyl-CoA, a core metabolic intermediate that feeds directly into the TCA cycle or glycolysis via the acetyl-CoA.